# Microbial metabolism in diverse environments - Chromobacterium violaceum (part 2 of 2)
KEGG pathway cvi01120
Organism: Chromobacterium violaceum (Prokaryotes > Bacteria > Betaproteobacteria > Chromobacterium)
The steps and any description are KEGG's general ones. This genome's genes are matched to them by orthology.

Further reactions
* Glycolate <=> Glyoxylate. Glycolate + NAD+ <=> Glyoxylate + NADH + H+ (R00717, EC 1.1.1.29). Catalysed by glycerate dehydrogenase: CV_3789.
* Fumarate + Acetoacetate <=> 4-Fumarylacetoacetate. Acetoacetate + Fumarate <=> 4-Fumarylacetoacetate + H2O (R01364, EC 3.7.1.2). Catalysed by fumarylacetoacetate (FAA) hydrolase: CV_0971.
* (S)-Malate <=> Glyoxylate. (S)-Malate + CoA <=> Acetyl-CoA + H2O + Glyoxylate (R00472, EC 2.3.3.9). Catalysed by malate synthase: aceB (CV_3304).
* Pyruvate <=> Phosphoenolpyruvate. ATP + Pyruvate <=> ADP + Phosphoenolpyruvate (R00200, EC 2.7.1.40). Catalysed by pyruvate kinase: pykF (CV_0249).
* Pyruvate <=> Acetyl-CoA. Pyruvate + CoA + NAD+ <=> Acetyl-CoA + CO2 + NADH + H+ (R00209, EC 1.2.1.104). Catalysed by pyruvate dehydrogenase E1 component: aceE (CV_0526); dihydrolipoyl dehydrogenase: lpdA1 (CV_0528), lpdA2 (CV_1074), CV_2037; pyruvate dehydrogenase E2 component (dihydrolipoyllysine-residue acetyltransferase): aceF (CV_0527).
* Pyruvate <=> Acetyl-CoA. Acetyl-CoA + Formate <=> CoA + Pyruvate (R00212, EC 2.3.1.54). Catalysed by formate C-acetyltransferase: pflB (CV_1412).
* Succinate semialdehyde <=> Succinate. Succinate semialdehyde + NAD+ + H2O <=> Succinate + NADH + H+ (R00713, EC 1.2.1.16, 1.2.1.24). Catalysed by succinate-semialdehyde dehydrogenase / glutarate-semialdehyde dehydrogenase: gabD; succinate-semialdehyde dehydrogenase: CV_4092.
* Succinate semialdehyde <=> Succinate. Succinate semialdehyde + NADP+ + H2O <=> Succinate + NADPH + H+ (R00714, EC 1.2.1.16, 1.2.1.79). Catalysed by succinate-semialdehyde dehydrogenase / glutarate-semialdehyde dehydrogenase: gabD; succinate-semialdehyde dehydrogenase: CV_4092.
* (S)-3-Hydroxybutanoyl-CoA <=> Acetoacetyl-CoA. (S)-3-Hydroxybutanoyl-CoA + NADP+ <=> Acetoacetyl-CoA + NADPH + H+ (R01976, EC 1.1.1.157). Catalysed by 3-hydroxybutyryl-CoA dehydrogenase: paaH.
* L-Glutamate <=> L-Glutamine. 2 L-Glutamate + NADP+ <=> L-Glutamine + 2-Oxoglutarate + NADPH + H+ (R00114, EC 1.4.1.13). Catalysed by glutamate synthase (NADPH) large chain: gltB; glutamate synthase (NADPH) small chain: gltD.
* L-Glutamate <=> 2-Oxoglutarate. L-Glutamate + NAD+ + H2O <=> 2-Oxoglutarate + Ammonia + NADH + H+ (R00243, EC 1.4.1.2). Catalysed by glutamate dehydrogenase: gdhA (CV_3084).
* 2-Oxoglutarate <=> Succinyl-CoA. 2-Oxoglutarate + CoA + NAD+ <=> Succinyl-CoA + CO2 + NADH + H+ (R08549, EC 1.2.1.105). Catalysed by 2-oxoglutarate dehydrogenase E1 component: sucA (CV_1071); dihydrolipoyl dehydrogenase: lpdA1, lpdA2, CV_2037; 2-oxoglutarate dehydrogenase E2 component (dihydrolipoamide succinyltransferase): sucB (CV_1072).
* 4-Aminobutanoate <=> Succinate semialdehyde. 4-Aminobutanoate + 2-Oxoglutarate <=> Succinate semialdehyde + L-Glutamate (R01648, EC 2.6.1.19). Catalysed by 4-aminobutyrate aminotransferase: goaG (CV_3926).
* L-Glutamate <=> L-Glutamyl-tRNA(Glu). tRNA(Glu) + L-Glutamate + ATP <=> L-Glutamyl-tRNA(Glu) + Diphosphate + AMP (R05578, EC 6.1.1.17). Catalysed by glutamyl-tRNA synthetase: gltX (CV_1937).
* L-Glutamyl-tRNA(Glu) <=> (S)-4-Amino-5-oxopentanoate. L-Glutamyl-tRNA(Glu) + NADPH + H+ <=> (S)-4-Amino-5-oxopentanoate + tRNA(Glu) + NADP+ (R04109, EC 1.2.1.70). Catalysed by glutamyl-tRNA reductase: hemA (CV_0079).
* (S)-4-Amino-5-oxopentanoate <=> 5-Aminolevulinate. 5-Aminolevulinate <=> (S)-4-Amino-5-oxopentanoate (R02272, EC 5.4.3.8). Catalysed by glutamate-1-semialdehyde 2,1-aminomutase: hemL (CV_0067), CV_2819.
* 5-Aminolevulinate <=> Porphobilinogen. 2 5-Aminolevulinate <=> Porphobilinogen + 2 H2O (R00036, EC 4.2.1.24). Catalysed by porphobilinogen synthase: hemB (CV_1648).
* Porphobilinogen <=> Hydroxymethylbilane. 4 Porphobilinogen + H2O <=> Hydroxymethylbilane + 4 Ammonia (R00084, EC 2.5.1.61). Catalysed by hydroxymethylbilane synthase: hemC (CV_0054).
* Hydroxymethylbilane <=> Uroporphyrinogen III. Hydroxymethylbilane <=> Uroporphyrinogen III + H2O (R03165, EC 4.2.1.75). Catalysed by uroporphyrinogen-III synthase: hemD (CV_0052).
* Uroporphyrinogen III <=> Precorrin 2. 2 S-Adenosyl-L-methionine + Uroporphyrinogen III <=> 2 S-Adenosyl-L-homocysteine + Precorrin 2 (R03194, EC 2.1.1.107). Catalysed by uroporphyrin-III C-methyltransferase / precorrin-2 dehydrogenase / sirohydrochlorin ferrochelatase: cobA2 (CV_0813); uroporphyrin-III C-methyltransferase: cobA1 (CV_1569); uroporphyrin-III C-methyltransferase: hemX (CV_0051).
* Precorrin 2 <=> Sirohydrochlorin. Precorrin 2 + NAD+ <=> Sirohydrochlorin + NADH + H+ (R03947, EC 1.3.1.76). Catalysed by uroporphyrin-III C-methyltransferase / precorrin-2 dehydrogenase / sirohydrochlorin ferrochelatase: cobA2.
* Isocitrate <=> Glyoxylate. Isocitrate <=> Succinate + Glyoxylate (R00479, EC 4.1.3.1). Catalysed by isocitrate/methylisocitrate lyase: aceA.
* D-Fructose 6-phosphate <=> D-Fructose 1,6-bisphosphate. Diphosphate + D-Fructose 6-phosphate <=> Orthophosphate + D-Fructose 1,6-bisphosphate (R00764, EC 2.7.1.90). Catalysed by ATP-dependent phosphofructokinase / diphosphate-dependent phosphofructokinase: pfkA.
* D-Ribose 5-phosphate <=> 5-Phospho-alpha-D-ribose 1-diphosphate. ATP + D-Ribose 5-phosphate <=> AMP + 5-Phospho-alpha-D-ribose 1-diphosphate (R01049, EC 2.7.6.1). Catalysed by ribose-phosphate pyrophosphokinase: CV_0033, prsA (CV_4058).
* L-Serine <=> O-Acetyl-L-serine. L-Serine + Acetyl-CoA <=> O-Acetyl-L-serine + CoA (R00586, EC 2.3.1.30). Catalysed by serine O-acetyltransferase: cysE (CV_0044).
* Hydrogen sulfide + O-Acetyl-L-serine <=> Acetate + L-Cysteine. O-Acetyl-L-serine + Hydrogen sulfide <=> L-Cysteine + Acetate (R00897, EC 2.5.1.47). Catalysed by cysteine synthase: cysK (CV_3561), CV_3597.
* L-Serine <=> 5,10-Methylenetetrahydromethanopterin. L-Serine + 5,6,7,8-Tetrahydromethanopterin <=> 5,10-Methylenetetrahydromethanopterin + Glycine + H2O (R09099, EC 2.1.2.1). Catalysed by glycine hydroxymethyltransferase: glyA.
* 2-Phospho-D-glycerate <=> 3-Phospho-D-glycerate (R01518, EC 5.4.2.11, 5.4.2.12). Catalysed by 2,3-bisphosphoglycerate-independent phosphoglycerate mutase: pgm (CV_3352); 2,3-bisphosphoglycerate-dependent phosphoglycerate mutase: gpmB (CV_3211).
* alpha-D-Glucose 6-phosphate <=> beta-D-Fructose 6-phosphate (R02740, EC 5.3.1.9). Catalysed by glucose-6-phosphate isomerase: pgi2, pgi1.
* Homogentisate <=> 4-Maleylacetoacetate. Homogentisate + Oxygen <=> 4-Maleylacetoacetate (R02519, EC 1.13.11.5). Catalysed by homogentisate 1,2-dioxygenase: hmgA (CV_0970).
* 4-Maleylacetoacetate <=> 4-Fumarylacetoacetate (R03181, EC 5.2.1.2). Catalysed by maleylacetoacetate isomerase: CV_0972.
* 4-Hydroxybenzoate <=> Phenol. 4-Hydroxybenzoate <=> Phenol + CO2 (R01238, EC 4.1.1.61). Catalysed by flavin prenyltransferase: ubiX (CV_3337).
* Formate <=> CO2. Formate + NAD+ <=> H+ + CO2 + NADH (R00519, EC 1.17.1.9). Catalysed by formate dehydrogenase major subunit: fdnG (CV_3839); formate dehydrogenase iron-sulfur subunit: fdoH (CV_3840); formate dehydrogenase subunit gamma: fdoI (CV_3841).
* S-(Hydroxymethyl)glutathione <=> S-Formylglutathione. S-(Hydroxymethyl)glutathione + NAD+ <=> S-Formylglutathione + NADH + H+ (R06983, EC 1.1.1.284). Catalysed by S-(hydroxymethyl)glutathione dehydrogenase / alcohol dehydrogenase: adhC (CV_0740).
* S-Formylglutathione <=> Formate. S-Formylglutathione + H2O <=> Formate + Glutathione (R00527, EC 3.1.2.12). Catalysed by S-formylglutathione hydrolase: CV_0739.
* D-Gluconic acid <=> 6-Phospho-D-gluconate. ATP + D-Gluconic acid <=> ADP + 6-Phospho-D-gluconate (R01737, EC 2.7.1.12). Catalysed by gluconokinase: gntV (CV_2957).
* D-Gluconic acid <=> 2-Keto-D-gluconic acid. D-Gluconic acid + FAD <=> 2-Keto-D-gluconic acid + FADH2 (R01741, EC 1.1.99.3). Catalysed by gluconate 2-dehydrogenase (acceptor) , cytochrome c subunit: CV_3056.
* L-Aspartate 4-semialdehyde <=> (2S,4S)-4-Hydroxy-2,3,4,5-tetrahydrodipicolinate. L-Aspartate 4-semialdehyde + Pyruvate <=> (2S,4S)-4-Hydroxy-2,3,4,5-tetrahydrodipicolinate + H2O (R10147, EC 4.3.3.7). Catalysed by 4-hydroxy-tetrahydrodipicolinate synthase: CV_2048, dapA (CV_3578).
* 3-Hydroxypimeloyl-CoA <=> 3-Oxopimeloyl-CoA. 3-Hydroxypimeloyl-CoA + NAD+ <=> 3-Oxopimeloyl-CoA + NADH + H+ (R05305, EC 1.1.1.35). Catalysed by 3-hydroxyacyl-CoA dehydrogenase: fadB.
* 3-Oxopimeloyl-CoA <=> Glutaryl-CoA. 3-Oxopimeloyl-CoA + CoA <=> Glutaryl-CoA + Acetyl-CoA (R05586, EC 2.3.1.16). Catalysed by acetyl-CoA acyltransferase: fadA.
* Ammonia <=> L-Glutamine. ATP + L-Glutamate + Ammonia <=> ADP + Orthophosphate + L-Glutamine (R00253, EC 6.3.1.2). Catalysed by glutamine synthetase: CV_1448, CV_2024, glnA (CV_3589), CV_4298.
* 3'-Phosphoadenylyl sulfate <=> Adenylyl sulfate. 3'-Phosphoadenylyl sulfate + H2O <=> Adenylyl sulfate + Orthophosphate (R00508, EC 3.1.3.7). Catalysed by 3'(2'), 5'-bisphosphate nucleotidase: cysQ (CV_1577).
* O-Succinyl-L-homoserine + Hydrogen sulfide <=> L-Homocysteine + Succinate (R01288, EC 2.5.1.-). Catalysed by O-succinylhomoserine sulfhydrylase: metZ (CV_2725).
* Thiosulfate <=> Sulfite. Thiosulfate + Cyanide ion <=> Sulfite + Thiocyanate (R01931, EC 2.8.1.1). Catalysed by thiosulfate/3-mercaptopyruvate sulfurtransferase: sseA (CV_4245).
* Carbamoyl phosphate <=> Ammonia + CO2. ATP + Ammonia + HCO3- <=> ADP + Carbamoyl phosphate + H2O (R00150, EC 2.7.2.2). Catalysed by carbamate kinase: arcC (CV_3780).
* D-Glucose 1-phosphate <=> UDP-glucose. UTP + D-Glucose 1-phosphate <=> Diphosphate + UDP-glucose (R00289, EC 2.7.7.9). Catalysed by UTP--glucose-1-phosphate uridylyltransferase: galU (CV_3901).
* UDP-glucose <=> UDP-glucuronate. UDP-glucose + H2O + 2 NAD+ <=> UDP-glucuronate + 2 NADH + 2 H+ (R00286, EC 1.1.1.22). Catalysed by UDPglucose 6-dehydrogenase: ugd (CV_3041).
* O-Phospho-L-serine <=> L-Serine. O-Phospho-L-serine + H2O <=> L-Serine + Orthophosphate (R00582, EC 3.1.3.3). Catalysed by phosphoserine phosphatase: serB (CV_3516).
* Ethanol <=> Acetaldehyde. Ethanol + NAD+ <=> Acetaldehyde + NADH + H+ (R00754, EC 1.1.1.1). Catalysed by S-(hydroxymethyl)glutathione dehydrogenase / alcohol dehydrogenase: adhC; acetaldehyde dehydrogenase / alcohol dehydrogenase: adhE; alcohol dehydrogenase: CV_2728; alcohol / (R,R)-butanediol / aldehyde dehydrogenase: CV_2051.
* D-Fructose 1-phosphate <=> Glycerone phosphate. D-Fructose 1-phosphate <=> Glycerone phosphate + D-Glyceraldehyde (R02568, EC 4.1.2.13). Catalysed by fructose-bisphosphate aldolase, class II: agaY.
* D-Glucose 1-phosphate <=> alpha-D-Glucose. D-Glucose 1-phosphate + H2O <=> alpha-D-Glucose + Orthophosphate (R00947, EC 3.1.3.10). Catalysed by glucose-1-phosphatase: CV_1591.
* alpha-D-Glucose <=> beta-D-Glucose (R01602, EC 5.1.3.3). Catalysed by aldose 1-epimerase: galM (CV_1395).
* beta-D-Glucose <=> beta-D-Glucose 6-phosphate. ATP + beta-D-Glucose <=> ADP + beta-D-Glucose 6-phosphate (R01600, EC 2.7.1.2). Catalysed by glucokinase: glk (CV_0147).
* alpha-D-Glucose <=> alpha-D-Glucose 6-phosphate. ATP + alpha-D-Glucose <=> ADP + alpha-D-Glucose 6-phosphate (R01786, EC 2.7.1.2). Catalysed by glucokinase: glk.
* D-Glucose 1-phosphate <=> alpha-D-Glucose 6-phosphate (R00959, EC 5.4.2.2). Catalysed by phosphomannomutase / phosphoglucomutase: algC (CV_2172).
* Butanal <=> Butanoyl-CoA. Butanal + CoA + NAD+ <=> Butanoyl-CoA + NADH + H+ (R01172, EC 1.2.1.10). Catalysed by acetaldehyde dehydrogenase / alcohol dehydrogenase: adhE.
* Cholesterol <=> Cholest-4-en-3-one. Cholesterol + Oxygen <=> Cholest-4-en-3-one + Hydrogen peroxide (R01459, EC 1.1.3.6). Catalysed by cholesterol oxidase: CV_2218.
* Pyridoxamine <=> Pyridoxal. Pyridoxamine + H2O + Oxygen <=> Pyridoxal + Ammonia + Hydrogen peroxide (R01710, EC 1.4.3.5). Catalysed by pyridoxamine 5'-phosphate oxidase: pdxH (CV_0059).
* Pyridoxine <=> Pyridoxal. Pyridoxine + Oxygen <=> Pyridoxal + Hydrogen peroxide (R01711, EC 1.4.3.5). Catalysed by pyridoxamine 5'-phosphate oxidase: pdxH.
* L-Homoserine <=> O-Phospho-L-homoserine. ATP + L-Homoserine <=> ADP + O-Phospho-L-homoserine (R01771, EC 2.7.1.39). Catalysed by homoserine kinase type II: thrB (CV_0776).
* O-Phospho-L-homoserine <=> L-Threonine. O-Phospho-L-homoserine + H2O <=> L-Threonine + Orthophosphate (R01466, EC 4.2.3.1). Catalysed by threonine synthase: thrC (CV_0997).
* L-Threonine <=> Glycine. L-Threonine <=> Glycine + Acetaldehyde (R00751, EC 4.1.2.48). Catalysed by threonine aldolase: CV_4309.
* L-Homoserine <=> L-Aspartate 4-semialdehyde. L-Homoserine + NAD+ <=> L-Aspartate 4-semialdehyde + NADH + H+ (R01773, EC 1.1.1.3). Catalysed by homoserine dehydrogenase: metL (CV_0996).
* L-Homoserine <=> L-Aspartate 4-semialdehyde. L-Homoserine + NADP+ <=> L-Aspartate 4-semialdehyde + NADPH + H+ (R01775, EC 1.1.1.3). Catalysed by homoserine dehydrogenase: metL.
* L-Homoserine <=> O-Succinyl-L-homoserine. Succinyl-CoA + L-Homoserine <=> CoA + O-Succinyl-L-homoserine (R01777, EC 2.3.1.46). Catalysed by homoserine O-acetyltransferase/O-succinyltransferase: CV_0786.
* N-Succinyl-LL-2,6-diaminoheptanedioate <=> LL-2,6-Diaminoheptanedioate. N-Succinyl-LL-2,6-diaminoheptanedioate + H2O <=> Succinate + LL-2,6-Diaminoheptanedioate (R02734, EC 3.5.1.18). Catalysed by succinyl-diaminopimelate desuccinylase: dapE (CV_1456).
* LL-2,6-Diaminoheptanedioate <=> meso-2,6-Diaminoheptanedioate (R02735, EC 5.1.1.7). Catalysed by diaminopimelate epimerase: dapF (CV_2528).
* meso-2,6-Diaminoheptanedioate <=> L-Lysine. meso-2,6-Diaminoheptanedioate <=> L-Lysine + CO2 (R00451, EC 4.1.1.20). Catalysed by diaminopimelate decarboxylase: lysA (CV_3757).
* D-Fructose <=> D-Fructose 1-phosphate. Protein N(pi)-phospho-L-histidine + D-Fructose <=> Protein histidine + D-Fructose 1-phosphate (R03232, EC 2.7.1.202). Catalysed by fructose PTS system EIIBC or EIIC component: frwC (CV_2309), fruA (CV_3054).
* 2-Carboxy-2,5-dihydro-5-oxofuran-2-acetate <=> 2-Oxo-2,3-dihydrofuran-5-acetate. 2-Carboxy-2,5-dihydro-5-oxofuran-2-acetate <=> 2-Oxo-2,3-dihydrofuran-5-acetate + CO2 (R03470, EC 4.1.1.44). Catalysed by 4-carboxymuconolactone decarboxylase: pcaC (CV_3288).
* 3-Hydroxy-3-(4-methylpent-3-en-1-yl)glutaryl-CoA <=> 7-Methyl-3-oxo-6-octenoyl-CoA. 3-Hydroxy-3-(4-methylpent-3-en-1-yl)glutaryl-CoA <=> 7-Methyl-3-oxo-6-octenoyl-CoA + Acetate (R08090, EC 4.1.3.4). Catalysed by hydroxymethylglutaryl-CoA lyase: mvaB (CV_1759).
* 7-Methyl-3-oxo-6-octenoyl-CoA <=> 5-Methylhex-4-enoyl-CoA + Acetyl-CoA. 7-Methyl-3-oxo-6-octenoyl-CoA + CoA <=> 5-Methylhex-4-enoyl-CoA + Acetyl-CoA (R08091, EC 2.3.1.16). Catalysed by acetyl-CoA acyltransferase: fadA.
* 5-Methyl-3-oxo-4-hexenoyl-CoA <=> 3-Methylcrotonyl-CoA. 5-Methyl-3-oxo-4-hexenoyl-CoA + CoA <=> 3-Methylcrotonyl-CoA + Acetyl-CoA (R08095, EC 2.3.1.16). Catalysed by acetyl-CoA acyltransferase: fadA.
* 4-Hydroxyphenylglyoxylate <=> 4-Hydroxybenzaldehyde. 4-Hydroxyphenylglyoxylate <=> 4-Hydroxybenzaldehyde + CO2 (R02672, EC 4.1.1.7). Catalysed by benzoylformate decarboxylase: mdlC (CV_3101).
* O-Phospho-L-serine <=> 3-Phosphonooxypyruvate. O-Phospho-L-serine + 2-Oxoglutarate <=> 3-Phosphonooxypyruvate + L-Glutamate (R04173, EC 2.6.1.52). Catalysed by phosphoserine aminotransferase: serC (CV_2301).
* 2,3,4,5-Tetrahydrodipicolinate <=> (2S,4S)-4-Hydroxy-2,3,4,5-tetrahydrodipicolinate. 2,3,4,5-Tetrahydrodipicolinate + NAD+ + H2O <=> (2S,4S)-4-Hydroxy-2,3,4,5-tetrahydrodipicolinate + NADH + H+ (R04198, EC 1.17.1.8). Catalysed by 4-hydroxy-tetrahydrodipicolinate reductase: dapB (CV_1795).
* 2,3,4,5-Tetrahydrodipicolinate <=> (2S,4S)-4-Hydroxy-2,3,4,5-tetrahydrodipicolinate. 2,3,4,5-Tetrahydrodipicolinate + NADP+ + H2O <=> (2S,4S)-4-Hydroxy-2,3,4,5-tetrahydrodipicolinate + NADPH + H+ (R04199, EC 1.17.1.8). Catalysed by 4-hydroxy-tetrahydrodipicolinate reductase: dapB.
* Protoanemonin <=> cis-Acetylacrylate. Protoanemonin + H2O <=> cis-Acetylacrylate (R05510, EC 3.1.1.45). Catalysed by carboxymethylenebutenolidase: CV_3204.
* 2,3,4,5-Tetrahydrodipicolinate <=> N-Succinyl-2-L-amino-6-oxoheptanedioate. Succinyl-CoA + 2,3,4,5-Tetrahydrodipicolinate + H2O <=> CoA + N-Succinyl-2-L-amino-6-oxoheptanedioate (R04365, EC 2.3.1.117). Catalysed by 2,3,4,5-tetrahydropyridine-2,6-dicarboxylate N-succinyltransferase: dapD (CV_0450).
* N-Succinyl-LL-2,6-diaminoheptanedioate <=> N-Succinyl-2-L-amino-6-oxoheptanedioate. N-Succinyl-LL-2,6-diaminoheptanedioate + 2-Oxoglutarate <=> N-Succinyl-2-L-amino-6-oxoheptanedioate + L-Glutamate (R04475, EC 2.6.1.17). Catalysed by N-succinyldiaminopimelate aminotransferase: dapC (CV_0451).
* cis-4-Carboxymethylenebut-2-en-4-olide <=> 2-Maleylacetate. cis-4-Carboxymethylenebut-2-en-4-olide + H2O <=> 2-Maleylacetate (R03893, EC 3.1.1.45). Catalysed by carboxymethylenebutenolidase: CV_3204.
* Chloroacetic acid <=> Glycolate. Chloroacetic acid + H2O <=> Glycolate + Hydrochloric acid (R05287, EC 3.8.1.2). Catalysed by 2-haloacid dehalogenase: CV_0864.
* trans-3-Chloro-2-propene-1-ol <=> trans-3-Chloroallyl aldehyde. trans-3-Chloro-2-propene-1-ol + NAD+ <=> trans-3-Chloroallyl aldehyde + NADH + H+ (R05233, EC 1.1.1.1). Catalysed by S-(hydroxymethyl)glutathione dehydrogenase / alcohol dehydrogenase: adhC; acetaldehyde dehydrogenase / alcohol dehydrogenase: adhE; alcohol dehydrogenase: CV_2728.
* cis-3-Chloro-2-propene-1-ol <=> cis-3-Chloroallyl aldehyde. cis-3-Chloro-2-propene-1-ol + NAD+ <=> cis-3-Chloroallyl aldehyde + NADH + H+ (R05234, EC 1.1.1.1). Catalysed by S-(hydroxymethyl)glutathione dehydrogenase / alcohol dehydrogenase: adhC; acetaldehyde dehydrogenase / alcohol dehydrogenase: adhE; alcohol dehydrogenase: CV_2728.
* Benzoylacetyl-CoA <=> Benzoyl-CoA. Benzoylacetyl-CoA + CoA <=> Benzoyl-CoA + Acetyl-CoA (R05506, EC 2.3.1.16). Catalysed by acetyl-CoA acyltransferase: fadA.
* cis-2-Chloro-4-carboxymethylenebut-2-en-1,4-olide <=> 2-Chloromaleylacetate. cis-2-Chloro-4-carboxymethylenebut-2-en-1,4-olide + H2O <=> 2-Chloromaleylacetate (R05511, EC 3.1.1.45). Catalysed by carboxymethylenebutenolidase: CV_3204.
* trans-4-Carboxymethylenebut-2-en-4-olide <=> 2-Maleylacetate. trans-4-Carboxymethylenebut-2-en-4-olide + H2O <=> 2-Maleylacetate (R06838, EC 3.1.1.45). Catalysed by carboxymethylenebutenolidase: CV_3204.
* N-Cyclohexylformamide <=> Cyclohexyl isocyanide. N-Cyclohexylformamide <=> Cyclohexyl isocyanide + H2O (R05771, EC 4.2.1.103). Catalysed by cyclohexyl-isocyanide hydratase: probable transcriptional regulator (CV_1313).
* 2,5-Dichloro-carboxymethylenebut-2-en-4-olide <=> 2,5-Dichloro-4-oxohex-2-enedioate. 2,5-Dichloro-carboxymethylenebut-2-en-4-olide + H2O <=> 2,5-Dichloro-4-oxohex-2-enedioate (R06835, EC 3.1.1.45). Catalysed by carboxymethylenebutenolidase: CV_3204.
* 1-Hydroxymethylnaphthalene <=> 1-Naphthaldehyde. 1-Hydroxymethylnaphthalene + NAD+ <=> 1-Naphthaldehyde + NADH + H+ (R06917, EC 1.1.1.1). Catalysed by S-(hydroxymethyl)glutathione dehydrogenase / alcohol dehydrogenase: adhC; acetaldehyde dehydrogenase / alcohol dehydrogenase: adhE; alcohol dehydrogenase: CV_2728.
* (2-Naphthyl)methanol <=> 2-Naphthaldehyde. (2-Naphthyl)methanol + NAD+ <=> 2-Naphthaldehyde + NADH + H+ (R06927, EC 1.1.1.1). Catalysed by S-(hydroxymethyl)glutathione dehydrogenase / alcohol dehydrogenase: adhC; acetaldehyde dehydrogenase / alcohol dehydrogenase: adhE; alcohol dehydrogenase: CV_2728.
* alpha-Oxo-benzeneacetic acid <=> Benzaldehyde. alpha-Oxo-benzeneacetic acid <=> Benzaldehyde + CO2 (R01764, EC 4.1.1.7). Catalysed by benzoylformate decarboxylase: mdlC.
* Trinitrotoluene <=> 4-Hydroxylamino-2,6-dinitrotoluene. Trinitrotoluene + 2 NADPH + 2 H+ <=> 4-Hydroxylamino-2,6-dinitrotoluene + 2 NADP+ + H2O (R08014, EC 1.-.-.-). Catalysed by nitroreductase / dihydropteridine reductase: nfnB (CV_2244); N-ethylmaleimide reductase: nemA2 (CV_2245), nemA1 (CV_3501).
* Trinitrotoluene <=> 4-Hydroxylamino-2,6-dinitrotoluene. Trinitrotoluene + 2 NADH + 2 H+ <=> 4-Hydroxylamino-2,6-dinitrotoluene + 2 NAD+ + H2O (R08017, EC 1.-.-.-). Catalysed by nitroreductase / dihydropteridine reductase: nfnB; N-ethylmaleimide reductase: nemA2, nemA1.
* Trinitrotoluene <=> 2-Hydroxylamino-4,6-dinitrotoluene. Trinitrotoluene + 2 NADH + 2 H+ <=> 2-Hydroxylamino-4,6-dinitrotoluene + 2 NAD+ + H2O (R08042, EC 1.-.-.-). Catalysed by nitroreductase / dihydropteridine reductase: nfnB; N-ethylmaleimide reductase: nemA2, nemA1.
* 5-Fluoromuconolactone <=> 2-Maleylacetate. 5-Fluoromuconolactone + H2O <=> 2-Maleylacetate + Hydrofluoric acid (R08120, EC 3.1.1.45). Catalysed by carboxymethylenebutenolidase: CV_3204.
* 4-Fluoromuconolactone <=> 2-Maleylacetate. 4-Fluoromuconolactone + H2O <=> 2-Maleylacetate + Hydrofluoric acid (R08121, EC 3.1.1.45). Catalysed by carboxymethylenebutenolidase: CV_3204.
* 2,3,5-Trichlorodienelactone <=> 2,3,5-Trichloromaleylacetate. 2,3,5-Trichlorodienelactone + H2O <=> 2,3,5-Trichloromaleylacetate (R09136, EC 3.1.1.45). Catalysed by carboxymethylenebutenolidase: CV_3204.
* 3-Chloro-2-methyldienelactone <=> 3-Chloro-2-methylmaleylacetate. 3-Chloro-2-methyldienelactone + H2O <=> 3-Chloro-2-methylmaleylacetate (R09220, EC 3.1.1.45). Catalysed by carboxymethylenebutenolidase: CV_3204.
* 2-Chloro-5-methyl-cis-dienelactone <=> 2-Chloro-5-methylmaleylacetate. 2-Chloro-5-methyl-cis-dienelactone + H2O <=> 2-Chloro-5-methylmaleylacetate (R09222, EC 3.1.1.45). Catalysed by carboxymethylenebutenolidase: CV_3204.
* 3,24-Dioxocholest-4-en-26-oyl-CoA <=> 3-Oxochol-4-en-24-oyl-CoA. 3,24-Dioxocholest-4-en-26-oyl-CoA + CoA <=> 3-Oxochol-4-en-24-oyl-CoA + Propanoyl-CoA (R13467, EC 2.3.1.16). Catalysed by acetyl-CoA acyltransferase: fadA.
* 3,22-Dioxochol-4-en-24-oyl-CoA <=> 3-Oxopregnene-20-carboxyl-CoA. 3,22-Dioxochol-4-en-24-oyl-CoA + CoA <=> 3-Oxopregnene-20-carboxyl-CoA + Acetyl-CoA (R13471, EC 2.3.1.16). Catalysed by acetyl-CoA acyltransferase: fadA.
* 3-[(3aS,4S,5R,7aS)-5-Hydroxy-7a-methyl-1-oxooctahydro-1H-inden-4-yl]-3-oxopropanoyl-CoA <=> (3aS,4S,5R,7aS)-5-Hydroxy-7a-methyl-1-oxooctahydro-1H-indene-4-carboxyl-CoA + Acetyl-CoA. 3-[(3aS,4S,5R,7aS)-5-Hydroxy-7a-methyl-1-oxooctahydro-1H-inden-4-yl]-3-oxopropanoyl-CoA + CoA <=> (3aS,4S,5R,7aS)-5-Hydroxy-7a-methyl-1-oxooctahydro-1H-indene-4-carboxyl-CoA + Acetyl-CoA (R13479, EC 2.3.1.16). Catalysed by acetyl-CoA acyltransferase: fadA.
* 9-Carboxy-6-methyl-3,7-dioxononanoyl-CoA <=> 7-Carboxy-4-methyl-5-oxoheptanoyl-CoA. 9-Carboxy-6-methyl-3,7-dioxononanoyl-CoA + CoA <=> 7-Carboxy-4-methyl-5-oxoheptanoyl-CoA + Acetyl-CoA (R13483, EC 2.3.1.16). Catalysed by acetyl-CoA acyltransferase: fadA.

Other genes on the map
* fdx2 (CV_1088): ferredoxin [K04755]

Modules complete in this genome
* Pentose phosphate pathway, non-oxidative phase, fructose-6P => ribose-5P (M00007)
* Entner-Doudoroff pathway, glucose-6P => glyceraldehyde-3P + pyruvate (M00008)
* Phosphate acetyltransferase-acetate kinase pathway, acetyl-CoA => acetate (M00579)
* CAM (Crassulacean acid metabolism), dark (M00168)
* Methylcitrate cycle (M00982)
